Pathway: Metabolic pathways - Macadamia integrifolia (macadamia nut) (part 13 of 14)
KEGG pathway ming01100
Organism: Macadamia integrifolia (macadamia nut) (Eukaryotes > Plants > Eudicots > Protea family)
Genes are placed on KEGG's reference pathway by orthology. The organism may not use every step.

Further reactions
- 1,4-beta-D-Xylan <=> D-Xylose. D-Xylose + 1,4-beta-D-Xylan <=> 1,4-beta-D-Xylan + H2O (R01433, EC 3.2.1.37). Catalysed by xylan 1,4-beta-xylosidase: 122058068, 122058455, 122066057, 122072693, 122072904, 122074257, 122090509, 122090524, 122090564, 122092128, 122092429, 122093276.
- D-Xylose <=> D-Xylulose (R01432, EC 5.3.1.5). Catalysed by xylose isomerase: 122081379, 122092827.
- alpha-D-Xylose 1-phosphate <=> UDP-D-xylose. UTP + alpha-D-Xylose 1-phosphate <=> Diphosphate + UDP-D-xylose (R01471, EC 2.7.7.64). Catalysed by UDP-sugar pyrophosphorylase: 122072129, 122094797.
- Deoxycytidine <=> dCMP. dCMP + H2O <=> Deoxycytidine + Orthophosphate (R01664, EC 3.1.3.5, 3.1.3.89). Catalysed by 5'/3'-nucleotidase: 122066912, 122067486, 122071913, 122083550, 122091824; 5'-deoxynucleotidase: 122077968, 122079245.
- Butanoic acid <=> Butanoyl-CoA. ATP + Butanoic acid + CoA <=> AMP + Diphosphate + Butanoyl-CoA (R01176, EC 6.2.1.2). Catalysed by acetate/butyrate---CoA ligase: 122058458.
- Pyridoxal <=> Pyridoxine. Pyridoxine + NADP+ <=> Pyridoxal + NADPH + H+ (R01708, EC 1.1.1.65). Catalysed by pyridoxine 4-dehydrogenase: 122081272.
- Pyridoxal <=> Pyridoxamine. Pyridoxamine + H2O + Oxygen <=> Pyridoxal + Ammonia + Hydrogen peroxide (R01710, EC 1.4.3.5). Catalysed by pyridoxamine 5'-phosphate oxidase: 122084518.
- Pyridoxal <=> Pyridoxine. Pyridoxine + Oxygen <=> Pyridoxal + Hydrogen peroxide (R01711, EC 1.4.3.5). Catalysed by pyridoxamine 5'-phosphate oxidase: 122084518.
- (R)-S-Lactoylglutathione <=> (R)-Lactate. (R)-S-Lactoylglutathione + H2O <=> Glutathione + (R)-Lactate (R01736, EC 3.1.2.6). Catalysed by hydroxyacylglutathione hydrolase: 122062479, 122085618.
- ADP-ribose <=> alpha-D-Ribose 1-phosphate. ADP-ribose + H2O <=> alpha-D-Ribose 1-phosphate + AMP (R01885, EC 3.6.1.21). Catalysed by ADP-sugar diphosphatase: 122081719.
- D-Glucosamine <=> D-Glucosamine 6-phosphate. ATP + D-Glucosamine <=> ADP + D-Glucosamine 6-phosphate (R01961, EC 2.7.1.1). Catalysed by hexokinase: 122061862, 122062382, 122071888, 122075131, 122085002, 122089321.
- O-Acetyl-L-homoserine <=> L-Homocysteine. O-Acetyl-L-homoserine + Thiosulfate + Thioredoxin + H+ <=> L-Homocysteine + Sulfite + Thioredoxin disulfide + Acetate (R02026). Catalysed by cystathionine gamma-synthase: 122064687, 122076661.
- Imidazole-4-acetaldehyde <=> Imidazole-4-acetate. Imidazole-4-acetaldehyde + NAD+ + H2O <=> Imidazole-4-acetate + NADH + H+ (R04065, EC 1.2.1.3). Catalysed by aldehyde dehydrogenase (NAD+): 122076916, 122078894, 122079037, 122080229, 122083827, 122090817, 122091587, 122091898; aldehyde dehydrogenase family 7 member A1: 122090163.
- 5alpha-Pregnane-3,20-dione <=> Progesterone. 5alpha-Pregnane-3,20-dione + NADP+ <=> Progesterone + NADPH + H+ (R02208, EC 1.3.1.22). Catalysed by 3-oxo-5-alpha-steroid 4-dehydrogenase 3 / polyprenol reductase: 122084962.
- Arachidonate <=> Phosphatidylcholine. Phosphatidylcholine + H2O <=> 1-Acyl-sn-glycero-3-phosphocholine + Arachidonate (R01317, EC 3.1.1.4). Catalysed by secretory phospholipase A2: 122076052; TAG lipase / steryl ester hydrolase / phospholipase A2 / LPA acyltransferase: 122059481, 122087120, 122091180, 122093322.
- Nicotinamide-beta-riboside <=> Nicotinamide D-ribonucleotide. Nicotinamide D-ribonucleotide + H2O <=> Nicotinamide-beta-riboside + Orthophosphate (R02323, EC 3.1.3.5, 3.1.3.-). Catalysed by 5'/3'-nucleotidase: 122066912, 122067486, 122071913, 122083550, 122091824; pyrimidine and pyridine-specific 5'-nucleotidase: 122071421.
- Nicotinamide D-ribonucleotide <=> NAD+. NAD+ + H2O <=> AMP + Nicotinamide D-ribonucleotide (R00103, EC 3.6.1.22, 3.6.1.9). Catalysed by ectonucleotide pyrophosphatase/phosphodiesterase family member 1/3: 122072230, 122080040; NAD+ diphosphatase: 122071847.
- Nicotinamide D-ribonucleotide <=> NAD+. ATP + Nicotinamide D-ribonucleotide <=> Diphosphate + NAD+ (R00137, EC 2.7.7.1, 2.7.7.18). Catalysed by nicotinamide mononucleotide adenylyltransferase: 122063518.
- Deoxycytidine <=> Deoxyuridine. Deoxycytidine + H2O <=> Deoxyuridine + Ammonia (R02485, EC 3.5.4.5). Catalysed by cytidine deaminase: 122057504, 122079372, 122079510.
- Deoxyuridine <=> dUMP. ATP + Deoxyuridine <=> ADP + dUMP (R02099, EC 2.7.1.21). Catalysed by thymidine kinase: 122060188, 122065988, 122068727, 122070332.
- Deoxyuridine <=> dUMP. dUMP + H2O <=> Deoxyuridine + Orthophosphate (R02102, EC 3.1.3.5, 3.1.3.89). Catalysed by 5'/3'-nucleotidase: 122066912, 122067486, 122071913, 122083550, 122091824; 5'-deoxynucleotidase: 122077968, 122079245.
- Cinnamaldehyde <=> Cinnamoyl-CoA. Cinnamaldehyde + CoA + NADP+ <=> Cinnamoyl-CoA + NADPH + H+ (R02506, EC 1.2.1.44). Catalysed by cinnamoyl-CoA reductase: 122063370, 122063371, 122063372, 122071430, 122071436, 122082290, 122085760, 122087711, 122091216, 122092737, 122092787.
- Cinnamoyl-CoA <=> trans-Cinnamate. ATP + trans-Cinnamate + CoA <=> AMP + Diphosphate + Cinnamoyl-CoA (R02255, EC 6.2.1.12). Catalysed by 4-coumarate--CoA ligase: 122058254, 122061771, 122063255, 122063272, 122063273, 122063275, 122069804, 122070608, 122073531, 122074900, 122079309, 122079310, 122079311, 122080076, 122093674, 122094069, 122094167.
- (R)-S-Lactoylglutathione <=> Methylglyoxal. (R)-S-Lactoylglutathione <=> Glutathione + Methylglyoxal (R02530, EC 4.4.1.5). Catalysed by lactoylglutathione lyase: 122058255, 122061980, 122071929, 122093398.
- Prostaglandin F2alpha <=> Prostaglandin E2. Prostaglandin F2alpha + NADP+ <=> Prostaglandin E2 + NADPH + H+ (R02581, EC 1.1.1.184, 1.1.1.189). Catalysed by carbonyl reductase 1: 122069555, 122076042.
- Prostaglandin E2 <=> Prostaglandin H2. Prostaglandin H2 <=> Prostaglandin E2 (R02265, EC 5.3.99.3). Catalysed by microsomal prostaglandin-E synthase 2: 122072765, 122084569.
- N-Trimethyl-2-aminoethylphosphonate <=> CMP-N-trimethyl-2-aminoethylphosphonate. CTP + N-Trimethyl-2-aminoethylphosphonate <=> Diphosphate + CMP-N-trimethyl-2-aminoethylphosphonate (R02590, EC 2.7.7.15). Catalysed by choline-phosphate cytidylyltransferase: 122060105, 122064114, 122073411, 122093297.
- beta-D-Fructose 2,6-bisphosphate <=> beta-D-Fructose 6-phosphate. beta-D-Fructose 2,6-bisphosphate + H2O <=> beta-D-Fructose 6-phosphate + Orthophosphate (R02731, EC 3.1.3.46). Catalysed by 6-phosphofructo-2-kinase / fructose-2,6-biphosphatase 3: 122071848, 122087254.
- beta-D-Fructose 6-phosphate <=> alpha-D-Glucose 6-phosphate. alpha-D-Glucose 6-phosphate <=> beta-D-Fructose 6-phosphate (R02740, EC 5.3.1.9). Catalysed by glucose-6-phosphate isomerase: 122076978, 122093592.
- 2-Deoxy-D-ribose 5-phosphate <=> Deoxyribose. 2-Deoxy-D-ribose 5-phosphate + ADP <=> Deoxyribose + ATP (R02750, EC 2.7.1.15). Catalysed by ribokinase: 122072797.
- 3-Oxoacyl-[acyl-carrier protein] <=> (3R)-3-Hydroxyacyl-[acyl-carrier protein]. (3R)-3-Hydroxyacyl-[acyl-carrier protein] + NADP+ <=> 3-Oxoacyl-[acyl-carrier protein] + NADPH + H+ (R02767, EC 1.1.1.100). Catalysed by 3-oxoacyl-[acyl-carrier protein] reductase: 122061346, 122061941, 122076268, 122087444.
- (3R)-3-Hydroxyacyl-[acyl-carrier protein] <=> trans-2,3-Dehydroacyl-[acyl-carrier protein]. (3R)-3-Hydroxyacyl-[acyl-carrier protein] <=> trans-2,3-Dehydroacyl-[acyl-carrier protein] + H2O (R10208, EC 4.2.1.59). Catalysed by 3-hydroxyacyl-[acyl-carrier-protein] dehydratase: 122073281.
- UDPMurNAc(oyl-L-Ala-D-gamma-Glu-L-Lys-D-Ala-D-Ala) <=> MurAc(oyl-L-Ala-D-gamma-Glu-L-Lys-D-Ala-D-Ala)-diphospho-undecaprenol. UDPMurNAc(oyl-L-Ala-D-gamma-Glu-L-Lys-D-Ala-D-Ala) + di-trans,poly-cis-Undecaprenyl phosphate <=> UMP + MurAc(oyl-L-Ala-D-gamma-Glu-L-Lys-D-Ala-D-Ala)-diphospho-undecaprenol (R05629, EC 2.7.8.13). Catalysed by phospho-N-acetylmuramoyl-pentapeptide-transferase: 122059596.
- MurAc(oyl-L-Ala-D-gamma-Glu-L-Lys-D-Ala-D-Ala)-diphospho-undecaprenol <=> Undecaprenyl-diphospho-N-acetylmuramoyl-(N-acetylglucosamine)-L-alanyl-gamma-D-glutamyl-L-lysyl-D-alanyl-D-alanine. MurAc(oyl-L-Ala-D-gamma-Glu-L-Lys-D-Ala-D-Ala)-diphospho-undecaprenol + UDP-N-acetyl-alpha-D-glucosamine <=> Undecaprenyl-diphospho-N-acetylmuramoyl-(N-acetylglucosamine)-L-alanyl-gamma-D-glutamyl-L-lysyl-D-alanyl-D-alanine + UDP (R05662, EC 2.4.1.227). Catalysed by UDP-N-acetylglucosamine--N-acetylmuramyl-(pentapeptide) pyrophosphoryl-undecaprenol N-acetylglucosamine transferase: 122084020.
- XTP <=> Xanthosine 5'-phosphate. XTP + H2O <=> Xanthosine 5'-phosphate + Diphosphate (R02720, EC 3.6.1.66). Catalysed by XTP/dITP diphosphohydrolase: 122088146.
- Tropine <=> Tropinone. Tropine + NADP+ <=> Tropinone + NADPH + H+ (R02832, EC 1.1.1.206). Catalysed by tropinone reductase I: 122057936, 122058072.
- Leukotriene B4 <=> Leukotriene A4. Leukotriene A4 + H2O <=> Leukotriene B4 (R03057, EC 3.3.2.6). Catalysed by leukotriene-A4 hydrolase: 122058452, 122087507.
- 3-Mercaptolactate <=> Mercaptopyruvate. 3-Mercaptolactate + NAD+ <=> Mercaptopyruvate + NADH + H+ (R03104, EC 1.1.1.27). Catalysed by L-lactate dehydrogenase: 122079045, 122080814.
- Kaempferol <=> Dihydrokaempferol. Dihydrokaempferol + 2-Oxoglutarate + Oxygen <=> Kaempferol + Succinate + CO2 + H2O (R03126, EC 1.14.20.6). Catalysed by flavonol synthase: 122068147, 122072145, 122075321, 122076036, 122076177.
- O-Acetyl-L-homoserine <=> L-Cystathionine. O-Acetyl-L-homoserine + L-Cysteine <=> L-Cystathionine + Acetate (R03217, EC 2.5.1.48). Catalysed by cystathionine gamma-synthase: 122064687, 122076661.
- 4-Trimethylammoniobutanal <=> 4-Trimethylammoniobutanoate. 4-Trimethylammoniobutanal + NAD+ + H2O <=> 4-Trimethylammoniobutanoate + NADH + H+ (R03283, EC 1.2.1.3). Catalysed by aldehyde dehydrogenase (NAD+): 122076916, 122078894, 122079037, 122080229, 122083827, 122090817, 122091587, 122091898; aldehyde dehydrogenase family 7 member A1: 122090163.
- (R)-3-(4-Hydroxyphenyl)lactate <=> 3-(4-Hydroxyphenyl)pyruvate. (R)-3-(4-Hydroxyphenyl)lactate + NAD+ <=> 3-(4-Hydroxyphenyl)pyruvate + NADH + H+ (R03337, EC 1.1.1.237). Catalysed by hydroxyphenylpyruvate reductase: 122066597, 122066860, 122082675, 122082676.
- (R)-3-(4-Hydroxyphenyl)lactate <=> 3-(4-Hydroxyphenyl)pyruvate. (R)-3-(4-Hydroxyphenyl)lactate + NADP+ <=> 3-(4-Hydroxyphenyl)pyruvate + NADPH + H+ (R03339, EC 1.1.1.237). Catalysed by hydroxyphenylpyruvate reductase: 122066597, 122066860, 122082675, 122082676.
- (R)-3-(3,4-Dihydroxyphenyl)lactate <=> 3-(3,4-Dihydroxyphenyl)pyruvate. (R)-3-(3,4-Dihydroxyphenyl)lactate + NAD+ <=> 3-(3,4-Dihydroxyphenyl)pyruvate + NADH + H+ (R03373, EC 1.1.1.237). Catalysed by hydroxyphenylpyruvate reductase: 122066597, 122066860, 122082675, 122082676.
- 1D-myo-Inositol 3,4,5,6-tetrakisphosphate <=> 1D-myo-Inositol 1,3,4,5,6-pentakisphosphate. ATP + 1D-myo-Inositol 3,4,5,6-tetrakisphosphate <=> ADP + 1D-myo-Inositol 1,3,4,5,6-pentakisphosphate (R03479, EC 2.7.1.134). Catalysed by inositol-1,3,4-trisphosphate 5/6-kinase / inositol-tetrakisphosphate 1-kinase: 122070684, 122084598, 122085004, 122089168.
- 2-Hydroxyglutarate <=> 2-Oxoglutarate. 2-Hydroxyglutarate + FAD <=> 2-Oxoglutarate + FADH2 (R03534, EC 1.1.99.2). Catalysed by 2-hydroxyglutarate dehydrogenase: 122065489.
- 3'-AMP <=> Adenosine. 3'-AMP + H2O <=> Adenosine + Orthophosphate (R01562, EC 3.1.3.6). Catalysed by 5'/3'-nucleotidase: 122066912, 122067486, 122071913, 122083550, 122091824.
- 3'-UMP <=> Uridine. 3'-UMP + H2O <=> Uridine + Orthophosphate (R01877, EC 3.1.3.6). Catalysed by 5'/3'-nucleotidase: 122066912, 122067486, 122071913, 122083550, 122091824.
- Cyanate <=> Carbamate. Cyanate + H+ + HCO3- <=> CO2 + Carbamate (R03546, EC 4.2.1.104). Catalysed by cyanate lyase: 122071464, 122088171, 122088595, 122089658.
- Carbamate <=> Carbamoyl phosphate. ATP + Carbamate <=> ADP + Carbamoyl phosphate (R01395, EC 6.3.5.5). Catalysed by carbamoyl-phosphate synthase large subunit: 122080971, 122086383; carbamoyl-phosphate synthase small subunit: 122058024, 122080950.
- L-Selenocysteine <=> L-Alanine + Hydrogen selenide. L-Selenocysteine + Reduced acceptor <=> Hydrogen selenide + L-Alanine + Acceptor (R03599, EC 4.4.1.16). Catalysed by cysteine desulfurase / selenocysteine lyase: 122085652.
- (9Z,11E)-(13S)-13-Hydroperoxyoctadeca-9,11-dienoic acid <=> Linoleate. Linoleate + Oxygen <=> (9Z,11E)-(13S)-13-Hydroperoxyoctadeca-9,11-dienoic acid (R03626, EC 1.13.11.12). Catalysed by lipoxygenase: 122060438, 122061180, 122071840, 122083217, 122086147, 122088494, 122088943, 122089002, 122089004, 122089211, 122091950.
- Linoleate <=> Phosphatidylcholine. Phosphatidylcholine + H2O <=> 1-Acyl-sn-glycero-3-phosphocholine + Linoleate (R07064, EC 3.1.1.4). Catalysed by secretory phospholipase A2: 122076052; TAG lipase / steryl ester hydrolase / phospholipase A2 / LPA acyltransferase: 122059481, 122087120, 122091180, 122093322.
- Glutaminyl-tRNA <=> L-Glutamine. ATP + L-Glutamine + tRNA(Gln) <=> AMP + Diphosphate + Glutaminyl-tRNA (R03652, EC 6.1.1.18). Catalysed by glutaminyl-tRNA synthetase: 122059284.
- Aminoacetone <=> Methylglyoxal. Aminoacetone + H2O + Oxygen <=> Methylglyoxal + Ammonia + Hydrogen peroxide (R02529, EC 1.4.3.21). Catalysed by primary-amine oxidase: 122066374, 122066376, 122071247, 122079669, 122089590.
- Phylloquinone <=> Phylloquinol. Phylloquinone + NADH + H+ <=> Phylloquinol + NAD+ (R03816, EC 1.6.5.2). Catalysed by NAD(P)H dehydrogenase (quinone): 122057464, 122058926, 122070055, 122083189, 122093731.
- Tryparedoxin <=> Tryparedoxin disulfide. 2'-Deoxyribonucleoside diphosphate + Tryparedoxin disulfide + H2O <=> Ribonucleoside diphosphate + Tryparedoxin (R08363, EC 1.17.4.1). Catalysed by ribonucleoside-diphosphate reductase subunit M1: 122072002, 122074597; ribonucleoside-diphosphate reductase subunit M2: 122057365, 122081210, 122093168.
- Protein lysine <=> Protein N6-methyl-L-lysine. Protein lysine + S-Adenosyl-L-methionine <=> Protein N6-methyl-L-lysine + S-Adenosyl-L-homocysteine (R03875, EC 2.1.1.354, 2.1.1.355, 2.1.1.356, 2.1.1.357, 2.1.1.368, 2.1.1.369, 2.1.1.60). Catalysed by [histone H3]-lysine9 N-trimethyltransferase EHMT: 122076744, 122079906, 122081686, 122086029, 122086299; [histone H3]-lysine4/36 N-trimethyltransferase SMYD: 122084535; [histone H3]-lysine27 N-trimethyltransferase EZH2: 122090550; [histone H3]-lysine36 N-dimethyltransferase SETMAR: 122087492; calmodulin-lysine N-methyltransferase: 122084460; [histone H3]-lysine4 N-trimethyltransferase ATXR3: 122058727, 122091584; [histone H3]-lysine9 N-dimethyltransferase: 122084106; [histone H3]-lysine27 N-methyltransferase: 122062406, 122074624, 122093516.
- Protein N6-methyl-L-lysine <=> Protein N6,N6-dimethyl-L-lysine. S-Adenosyl-L-methionine + Protein N6-methyl-L-lysine <=> S-Adenosyl-L-homocysteine + Protein N6,N6-dimethyl-L-lysine (R04866, EC 2.1.1.354, 2.1.1.355, 2.1.1.356, 2.1.1.357, 2.1.1.368, 2.1.1.60). Catalysed by [histone H3]-lysine9 N-trimethyltransferase EHMT: 122076744, 122079906, 122081686, 122086029, 122086299; [histone H3]-lysine4/36 N-trimethyltransferase SMYD: 122084535; [histone H3]-lysine27 N-trimethyltransferase EZH2: 122090550; [histone H3]-lysine36 N-dimethyltransferase SETMAR: 122087492; calmodulin-lysine N-methyltransferase: 122084460; [histone H3]-lysine4 N-trimethyltransferase ATXR3: 122058727, 122091584; [histone H3]-lysine9 N-dimethyltransferase: 122084106.
- Protein N6,N6-dimethyl-L-lysine <=> Protein N6,N6,N6-trimethyl-L-lysine. S-Adenosyl-L-methionine + Protein N6,N6-dimethyl-L-lysine <=> S-Adenosyl-L-homocysteine + Protein N6,N6,N6-trimethyl-L-lysine (R04867, EC 2.1.1.354, 2.1.1.355, 2.1.1.356, 2.1.1.60). Catalysed by [histone H3]-lysine9 N-trimethyltransferase EHMT: 122076744, 122079906, 122081686, 122086029, 122086299; [histone H3]-lysine4/36 N-trimethyltransferase SMYD: 122084535; [histone H3]-lysine27 N-trimethyltransferase EZH2: 122090550; calmodulin-lysine N-methyltransferase: 122084460; [histone H3]-lysine4 N-trimethyltransferase ATXR3: 122058727, 122091584.
- Glutaminyl-tRNA <=> L-Glutamyl-tRNA(Gln). Glutaminyl-tRNA + L-Glutamate + Orthophosphate + ADP <=> L-Glutamyl-tRNA(Gln) + L-Glutamine + ATP + H2O (R03905, EC 6.3.5.7). Catalysed by aspartyl-tRNA(Asn)/glutamyl-tRNA(Gln) amidotransferase subunit A: 122069709; aspartyl-tRNA(Asn)/glutamyl-tRNA(Gln) amidotransferase subunit B: 122092153; aspartyl-tRNA(Asn)/glutamyl-tRNA(Gln) amidotransferase subunit C: 122066780, 122092825.
- 1,4-beta-D-Xylan <=> UDP-D-xylose. UDP-D-xylose + 1,4-beta-D-Xylan <=> UDP + 1,4-beta-D-Xylan (R03928, EC 2.4.2.24). Catalysed by 1,4-beta-D-xylan synthase: 122073901, 122078530.
- 3'-CMP <=> Cytidine. 3'-CMP + H2O <=> Cytidine + Orthophosphate (R02370, EC 3.1.3.6). Catalysed by 5'/3'-nucleotidase: 122066912, 122067486, 122071913, 122083550, 122091824.
- 3-Hydroxyisovaleryl-CoA <=> 3-Methylcrotonyl-CoA. 3-Hydroxyisovaleryl-CoA <=> 3-Methylcrotonyl-CoA + H2O (R04137, EC 4.2.1.17). Catalysed by enoyl-CoA hydratase: 122091086.
- Globoside <=> alpha-D-Galactosyl-(1->4)-beta-D-galactosyl-(1->4)-beta-D-glucosyl-(1<->1)-ceramide. alpha-D-Galactosyl-(1->4)-beta-D-galactosyl-(1->4)-beta-D-glucosyl-(1<->1)-ceramide + N-Acetyl-D-galactosamine <=> Globoside + H2O (R04184, EC 3.2.1.52). Catalysed by hexosaminidase: 122060779, 122086463, 122088873.
- alpha-D-Galactosyl-(1->4)-beta-D-galactosyl-(1->4)-beta-D-glucosyl-(1<->1)-ceramide <=> Lactosylceramide. alpha-D-Galactosyl-(1->4)-beta-D-galactosyl-(1->4)-beta-D-glucosyl-(1<->1)-ceramide + H2O <=> D-Galactose + Lactosylceramide (R03618, EC 3.2.1.22). Catalysed by alpha-galactosidase: 122064997, 122069227, 122079295, 122079296.
- (2S,3S)-3-Hydroxy-2-methylbutanoyl-CoA <=> 2-Methylbut-2-enoyl-CoA. (2S,3S)-3-Hydroxy-2-methylbutanoyl-CoA <=> 2-Methylbut-2-enoyl-CoA + H2O (R04204, EC 4.2.1.17). Catalysed by enoyl-CoA hydratase: 122091086.
- 2-Methylbut-2-enoyl-CoA <=> (S)-2-Methylbutanoyl-CoA. (S)-2-Methylbutanoyl-CoA + Acceptor <=> 2-Methylbut-2-enoyl-CoA + Reduced acceptor (R03172, EC 1.3.8.7). Catalysed by acyl-CoA dehydrogenase: 122092023.
- 2-Aminoethylphosphonate <=> CMP-2-aminoethylphosphonate. CTP + 2-Aminoethylphosphonate <=> Diphosphate + CMP-2-aminoethylphosphonate (R04247, EC 2.7.7.14). Catalysed by ethanolamine-phosphate cytidylyltransferase: 122067320, 122074564.
- CMP-2-aminoethylphosphonate <=> Diacylglyceryl-2-aminoethylphosphonate. CMP-2-aminoethylphosphonate + 1,2-Diacyl-sn-glycerol <=> CMP + Diacylglyceryl-2-aminoethylphosphonate (R04920, EC 2.7.8.1). Catalysed by ethanolaminephosphotransferase: 122068435, 122081812.
- O-1-Alk-1-enyl-2-acyl-sn-glycero-3-phosphoethanolamine <=> 1-Alkenyl-2-acylglycerol. O-1-Alk-1-enyl-2-acyl-sn-glycero-3-phosphoethanolamine + H2O <=> 1-Alkenyl-2-acylglycerol + Ethanolamine phosphate (R07381, EC 3.1.4.3). Catalysed by phospholipase C: 122057263, 122058291, 122062765, 122071806, 122077406, 122080677, 122081311, 122088938.
- O-1-Alk-1-enyl-2-acyl-sn-glycero-3-phosphoethanolamine <=> 1-Alkenyl-2-acylglycerol. O-1-Alk-1-enyl-2-acyl-sn-glycero-3-phosphoethanolamine + CMP <=> 1-Alkenyl-2-acylglycerol + CDP-ethanolamine (R07384, EC 2.7.8.1). Catalysed by ethanolaminephosphotransferase: 122068435, 122081812.
- O-1-Alk-1-enyl-2-acyl-sn-glycero-3-phosphoethanolamine <=> 2-Acyl-1-(1-alkenyl)-sn-glycero-3-phosphate. O-1-Alk-1-enyl-2-acyl-sn-glycero-3-phosphoethanolamine + H2O <=> 2-Acyl-1-(1-alkenyl)-sn-glycero-3-phosphate + Ethanolamine (R07385, EC 3.1.4.4). Catalysed by phospholipase D1/2: 122060550, 122061533, 122068711, 122068716, 122068814, 122069457, 122075623, 122076510, 122081928, 122082652, 122084063, 122092433, 122093373; phospholipase D3/4: 122083067, 122085207.
- Phosphatidylinositol-3,4,5-trisphosphate <=> 1-Phosphatidyl-D-myo-inositol 4,5-bisphosphate. Phosphatidylinositol-3,4,5-trisphosphate + H2O <=> 1-Phosphatidyl-D-myo-inositol 4,5-bisphosphate + Orthophosphate (R04513, EC 3.1.3.67). Catalysed by phosphatidylinositol-3,4,5-trisphosphate 3-phosphatase and dual-specificity protein phosphatase PTEN: 122074464, 122078172, 122084394.
- D-Galactosyl-N-acetyl-D-galactosaminyl-(N-acetylneuraminyl)-D-galactosyl-D-glucosylceramide <=> N-Acetyl-D-galactosaminyl-(N-acetylneuraminyl)-D-galactosyl-D-glucosylceramide. D-Galactosyl-N-acetyl-D-galactosaminyl-(N-acetylneuraminyl)-D-galactosyl-D-glucosylceramide + H2O <=> N-Acetyl-D-galactosaminyl-(N-acetylneuraminyl)-D-galactosyl-D-glucosylceramide + D-Galactose (R04633, EC 3.2.1.23). Catalysed by beta-galactosidase: 122068749.
- N-Acetyl-D-galactosaminyl-(N-acetylneuraminyl)-D-galactosyl-D-glucosylceramide <=> GM3. N-Acetyl-D-galactosaminyl-(N-acetylneuraminyl)-D-galactosyl-D-glucosylceramide + H2O <=> GM3 + N-Acetyl-D-galactosamine (R04586, EC 3.2.1.52). Catalysed by hexosaminidase: 122060779, 122086463, 122088873.
- 5-Hydroxyindoleacetaldehyde <=> 5-Hydroxyindoleacetate. 5-Hydroxyindoleacetaldehyde + NAD+ + H2O <=> 5-Hydroxyindoleacetate + H+ + NADH (R04903, EC 1.2.1.3). Catalysed by aldehyde dehydrogenase (NAD+): 122076916, 122078894, 122079037, 122080229, 122083827, 122090817, 122091587, 122091898; aldehyde dehydrogenase family 7 member A1: 122090163.
- 5-Hydroxykynurenamine <=> 5-Hydroxykynurenine. 5-Hydroxykynurenamine + CO2 <=> 5-Hydroxykynurenine (R04909, EC 4.1.1.28). Catalysed by aromatic-L-amino-acid/L-tryptophan decarboxylase: 122060463, 122064110, 122067500, 122089879.
- L-Selenocysteine <=> L-Selenocystathionine. O-Phosphorylhomoserine + L-Selenocysteine <=> L-Selenocystathionine + Orthophosphate (R04944, EC 2.5.1.48). Catalysed by cystathionine gamma-synthase: 122064687, 122076661.
- L-Selenocystathionine <=> Selenohomocysteine. L-Selenocystathionine + H2O <=> Selenohomocysteine + Ammonia + Pyruvate (R04941, EC 4.4.1.13). Catalysed by cysteine-S-conjugate beta-lyase: 122080917.
- Selenohomocysteine <=> L-Selenomethionine. Selenohomocysteine + 5-Methyltetrahydropteroyltri-L-glutamate <=> L-Selenomethionine + Tetrahydropteroyltri-L-glutamate (R09365, EC 2.1.1.14). Catalysed by 5-methyltetrahydropteroyltriglutamate--homocysteine methyltransferase: 122070211, 122087023.
- L-Selenomethionine <=> Methaneselenol. L-Selenomethionine + H2O <=> Methaneselenol + Ammonia + 2-Oxobutanoate (R04770, EC 4.4.1.11). Catalysed by methionine-gamma-lyase: 122060499, 122061124, 122067489, 122077792, 122080622, 122083243, 122088832, 122089180, 122090851.
- L-Selenomethionine <=> Se-Methylselenomethionine. S-Adenosyl-L-methionine + L-Selenomethionine <=> S-Adenosyl-L-homocysteine + Se-Methylselenomethionine (R04772, EC 2.1.1.12). Catalysed by methionine S-methyltransferase: 122068746.
- L-Selenomethionine <=> Selenomethionyl-tRNA(Met). ATP + L-Selenomethionine + tRNA(Met) <=> AMP + Diphosphate + Selenomethionyl-tRNA(Met) (R04773, EC 6.1.1.10). Catalysed by methionyl-tRNA synthetase: 122066020, 122088892, 122089906, 122092757.
- L-Selenocysteine <=> L-Selenocystathionine. O-Succinyl-L-homoserine + L-Selenocysteine <=> L-Selenocystathionine + Succinate (R04946, EC 2.5.1.48). Catalysed by cystathionine gamma-synthase: 122064687, 122076661.
- GA1 <=> GA2. GA1 + H2O <=> GA2 + D-Galactose (R05112, EC 3.2.1.23). Catalysed by beta-galactosidase: 122068749.
- GA2 <=> Lactosylceramide. GA2 + H2O <=> Lactosylceramide + N-Acetyl-D-galactosamine (R03492, EC 3.2.1.52). Catalysed by hexosaminidase: 122060779, 122086463, 122088873.
- Codeine <=> Codeinone. Codeine + NADP+ <=> Codeinone + NADPH + H+ (R05124, EC 1.1.1.247). Catalysed by codeinone reductase: 122080318.
- Guanosine 3'-phosphate <=> Guanosine. Guanosine 3'-phosphate + H2O <=> Guanosine + Orthophosphate (R02148, EC 3.1.3.6). Catalysed by 5'/3'-nucleotidase: 122066912, 122067486, 122071913, 122083550, 122091824.
- trans-3-Chloroacrylic acid <=> trans-3-Chloroallyl aldehyde. trans-3-Chloroallyl aldehyde + H2O <=> trans-3-Chloroacrylic acid + 2 H+ (R05237, EC 1.2.1.3). Catalysed by aldehyde dehydrogenase (NAD+): 122076916, 122078894, 122079037, 122080229, 122083827, 122090817, 122091587, 122091898.
- trans-3-Chloroallyl aldehyde <=> trans-3-Chloro-2-propene-1-ol. trans-3-Chloro-2-propene-1-ol + NAD+ <=> trans-3-Chloroallyl aldehyde + NADH + H+ (R05233, EC 1.1.1.1). Catalysed by S-(hydroxymethyl)glutathione dehydrogenase / alcohol dehydrogenase: 122057663, 122070139, 122081262, 122083106, 122083568, 122084601, 122085401, 122085878.
- cis-3-Chloroacrylic acid <=> cis-3-Chloroallyl aldehyde. cis-3-Chloroallyl aldehyde + H2O <=> cis-3-Chloroacrylic acid + 2 H+ (R05238, EC 1.2.1.3). Catalysed by aldehyde dehydrogenase (NAD+): 122076916, 122078894, 122079037, 122080229, 122083827, 122090817, 122091587, 122091898.
- cis-3-Chloroallyl aldehyde <=> cis-3-Chloro-2-propene-1-ol. cis-3-Chloro-2-propene-1-ol + NAD+ <=> cis-3-Chloroallyl aldehyde + NADH + H+ (R05234, EC 1.1.1.1). Catalysed by S-(hydroxymethyl)glutathione dehydrogenase / alcohol dehydrogenase: 122057663, 122070139, 122081262, 122083106, 122083568, 122084601, 122085401, 122085878.
- Chloroacetic acid <=> Chloroacetaldehyde. Chloroacetaldehyde + NAD+ + H2O <=> Chloroacetic acid + NADH + H+ (R05286, EC 1.2.1.3). Catalysed by aldehyde dehydrogenase (NAD+): 122076916, 122078894, 122079037, 122080229, 122083827, 122090817, 122091587, 122091898.
- 1-Phosphatidyl-1D-myo-inositol 3,5-bisphosphate <=> 1-Phosphatidyl-1D-myo-inositol 3-phosphate. ATP + 1-Phosphatidyl-1D-myo-inositol 3-phosphate <=> ADP + 1-Phosphatidyl-1D-myo-inositol 3,5-bisphosphate (R05802, EC 2.7.1.150). Catalysed by 1-phosphatidylinositol-3-phosphate 5-kinase: 122064084, 122078189, 122080202, 122082541, 122083747, 122084162, 122086367.
- L-Allothreonine <=> Glycine. L-Allothreonine <=> Glycine + Acetaldehyde (R06171, EC 4.1.2.48). Catalysed by threonine aldolase: 122093417.
- Kaempferol <=> Quercetin. Kaempferol + [Reduced NADPH---hemoprotein reductase] + Oxygen <=> Quercetin + [Oxidized NADPH---hemoprotein reductase] + H2O (R06538, EC 1.14.14.82). Catalysed by flavonoid 3'-monooxygenase: 122075299.
- (-)-Epicatechin <=> Cyanidin. (-)-Epicatechin + 2 NADP+ <=> Cyanidin + 2 NADPH + H+ (R06542, EC 1.3.1.77). Catalysed by anthocyanidin reductase: 122062392, 122091471.
- Leucocyanidin <=> Taxifolin. Leucocyanidin + NADP+ <=> Taxifolin + NADPH + H+ (R03636, EC 1.1.1.219). Catalysed by bifunctional dihydroflavonol 4-reductase/flavanone 4-reductase: 122070773, 122070775, 122075392, 122076687, 122086119, 122086459, 122094122.
- 1-(1-Alkenyl)-sn-glycero-3-phosphoethanolamine <=> O-1-Alk-1-enyl-2-acyl-sn-glycero-3-phosphoethanolamine. O-1-Alk-1-enyl-2-acyl-sn-glycero-3-phosphoethanolamine + H2O <=> 1-(1-Alkenyl)-sn-glycero-3-phosphoethanolamine + Carboxylate (R07379, EC 3.1.1.4). Catalysed by secretory phospholipase A2: 122076052; TAG lipase / steryl ester hydrolase / phospholipase A2 / LPA acyltransferase: 122059481, 122087120, 122091180, 122093322.
- Teasterone <=> Cathasterone. Cathasterone + Oxygen + Reduced acceptor <=> Teasterone + H2O + Acceptor (R07431, EC 1.14.-.-). Catalysed by 3-epi-6-deoxocathasterone 23-monooxygenase: 122074479; 3-epi-6-deoxocathasterone 23-monooxygenase: 122078744, 122089610.
- Cathasterone <=> 6-Oxocampestanol. 6-Oxocampestanol + Oxygen + NADPH <=> Cathasterone + NADP+ + H2O (R07430, EC 1.14.13.-). Catalysed by steroid 22S-hydroxylase: 122073840, 122083658.
- Campestanol <=> 6-Deoxocathasterone. Campestanol + Oxygen + [Reduced NADPH---hemoprotein reductase] <=> 6-Deoxocathasterone + [Oxidized NADPH---hemoprotein reductase] + H2O (R07454, EC 1.14.14.178). Catalysed by steroid 22S-hydroxylase: 122073840, 122083658; steroid 22S-hydroxylase: 122078302, 122094194.
- Typhasterol <=> Castasterone. Typhasterol + NADPH + H+ + Oxygen <=> Castasterone + NADP+ + H2O (R07470, EC 1.14.-.-). Catalysed by typhasterol/6-deoxotyphasterol 2alpha-hydroxylase: 122070984, 122077949, 122084035, 122088648, 122089235.
- 9-cis-Retinol <=> 9-cis-Retinal. 9-cis-Retinol + NADP+ <=> 9-cis-Retinal + NADPH + H+ (R08383, EC 1.1.1.-). Catalysed by dehydrogenase/reductase SDR family member 4: 122084573; retinol dehydrogenase 12: 122087099.
- N-Acetyl-D-galactosamine <=> N-Acetyl-alpha-D-galactosamine 1-phosphate. N-Acetyl-D-galactosamine + ATP <=> N-Acetyl-alpha-D-galactosamine 1-phosphate + ADP (R08967, EC 2.7.1.157). Catalysed by N-acetylgalactosamine kinase: 122071960, 122090614.
